Pentose phosphate pathway in an organism or community that the file does not name
Subsystem of HepG2 (SysBioChalmers/EnzymeConstrained_humanModels), a genome-scale metabolic model of an organism or community that the file does not name. It holds 25 reactions and 31 genes.

reaction | equation | compartment | EC | gene rule | PMID
HMR_4306 | glucono-1,5-lactone-6-phosphate + H+ + NADPH <-> glucose-6-phosphate + NADP+ | cytosol | 1.1.1.49 | G6PD | -
HMR_4351 | ribose-5-phosphate <-> ribulose-5-phosphate | endoplasmic reticulum | 5.3.1.6 | RPIA | -
HMR_4354 | ribose-1-phosphate <-> ribose-5-phosphate | cytosol | 5.4.2.2, 5.4.2.7 | PGM1 or PGM2 | -
HMR_4052 | ATP + ribose-5-phosphate -> AMP + PRPP | cytosol | 2.7.6.1 | PRPS2 or PRPS1 or PRPS1L1 | -
HMR_4350 | ADP + ribose-5-phosphate <-> ATP + ribose | cytosol | 2.7.1.15 | BABAM2 or RBKS | -
HMR_4841 | H+ + NADH + ribose <-> NAD+ + ribitol | cytosol | 1.2.1.5 | ALDH3B1 or ALDH3A1 or ALDH3B2 or ALDH1A3 | -
HMR_4352 | ribose-5-phosphate <-> ribulose-5-phosphate | cytosol | 5.3.1.6 | RPIA | -
HMR_4477 | D-xylulose-5-phosphate <-> ribulose-5-phosphate | cytosol | 5.1.3.1 | RPE or LOC729020 | -
HMR_4501 | D-xylulose-5-phosphate + ribose-5-phosphate <-> GAP + sedoheptulose-7-phosphate | cytosol | 2.2.1.1 | TKTL1 or TKTL2 or TKT | -
HMR_4398 | 2-deoxy-D-ribose-5-phosphate <-> acetaldehyde + GAP | cytosol | 4.1.2.4 | DERA | -
HMR_4404 | D-xylulose-5-phosphate + erythrose-4-phosphate <-> fructose-6-phosphate + GAP | cytosol | 2.2.1.1 | TKTL1 or TKTL2 or TKT | -
HMR_4565 | GAP + sedoheptulose-7-phosphate <-> erythrose-4-phosphate + fructose-6-phosphate | cytosol | 2.2.1.2 | TALDO1 | -
HMR_4567 | ADP + sedoheptulose-1,7-bisphosphate <-> ATP + sedoheptulose-7-phosphate | cytosol | 2.7.1.11 | PFKP or PFKL or PFKM | -
HMR_4568 | sedoheptulose-1,7-bisphosphate + UDP <-> sedoheptulose-7-phosphate + UTP | cytosol | 2.7.1.11 | PFKP or PFKL or PFKM | -
HMR_9799 | ATP + sedoheptulose <-> ADP + sedoheptulose-7-phosphate | cytosol | 2.7.1.14 | SHPK | -
HMR_9800 | ATP + sedoheptulose <-> ADP + sedoheptulose-1-phosphate | cytosol | 2.7.1.3 | KHK | -
HMR_4625 | glucono-1,5-lactone-6-phosphate + H2O -> 6-phospho-D-gluconate | cytosol | 3.1.1.31 | H6PD or PGLS | -
HMR_4474 | 6-phospho-D-gluconate + NADP+ -> CO2 + H+ + NADPH + ribulose-5-phosphate | cytosol | 1.1.1.44 | PGD | -
HMR_4476 | 6-phospho-D-gluconate + ADP <-> ATP + D-gluconic acid | cytosol | 2.3.1.57 | SAT1 or SAT2 | -
HMR_4710 | 2-deoxy-D-ribose-1-phosphate <-> 2-deoxy-D-ribose-5-phosphate | cytosol | 5.4.2.7 | PGM2 or ST20 | -
HMR_8074 | ATP + deoxyribose -> 2-deoxy-D-ribose-5-phosphate + ADP | cytosol | 2.7.1.15 | BABAM2 or RBKS | -
HMR_4304 | glucose-6-phosphate + NADP+ -> glucono-1,5-lactone-6-phosphate + H+ + NADPH | endoplasmic reticulum | 1.1.1.49 | G6PD | -
HMR_4623 | glucono-1,5-lactone-6-phosphate + H2O -> 6-phospho-D-gluconate | endoplasmic reticulum | 3.1.1.31 | H6PD or PGLS | -
HMR_4473 | 6-phospho-D-gluconate + NADP+ -> CO2 + H+ + NADPH + ribulose-5-phosphate | endoplasmic reticulum | 1.1.1.44 | PGD | -
HMR_8653 | glucono-1,5-lactone-6-phosphate + H+ + NADH <-> glucose-6-phosphate + NAD+ | endoplasmic reticulum | 3.1.1.31 | H6PD or PGLS | -